One subsystem of iLJ478 (SBRG/bigg_models_data), a genome-scale metabolic model of Thermotoga maritima MSB8: 8 reactions and 13 genes.

reaction | equation | compartment | EC | gene rule | PMID
succinate dehydrogenase | FAD + Succinate <-> FADH2 + Fumarate | cytosol | 1.3.5.1 | TM_0427 or TM_0428 | -
fumarase | Fumarate + H2O <-> L-Malate | cytosol | 4.2.1.2 | TM_0540 and TM_0541 | -
malate dehydrogenase | L-Malate + NAD+ <-> H+ + NADH + Oxaloacetate | cytosol | 1.1.1.299, 1.1.1.37 | TM_1867 | -
citrate synthase | Acetyl-CoA + H2O + Oxaloacetate -> Citrate + CoA + H+ | cytosol | 2.3.3.1, 2.3.3.16, 2.3.3.3 | TM_0290 | -
aconitase | Citrate <-> Isocitrate | cytosol | 4.2.1.3 | TM_0291 and TM_0292 | -
isocitrate dehydrogenase (NADP) | Isocitrate + NADP+ <-> 2-Oxoglutarate + CO2 + NADPH | cytosol | 1.1.1.42 | TM_1148 | -
ferredoxin oxidoreductase | 2-Oxoglutarate + CoA + ferredoxin (oxidized form 4:2) -> CO2 + ferredoxin (reduced form 4:2) + H+ + Succinyl-CoA | cytosol | - | (TM_1164 and TM_1165) or (TM_0405 and TM_0406) | -
succinyl-CoA synthetase (ADP-forming) | ATP + CoA + Succinate <-> ADP + Phosphate + Succinyl-CoA | cytosol | 6.2.1.5 | - | -

Genes: TM_0291, TM_0292, TM_0290, TM_0540, TM_0541, TM_1148, TM_1867, TM_1164, TM_1165, TM_0405, TM_0406, TM_0427, TM_0428

Subsystem: Citric Acid Cycle